One subsystem of KBase model GCF_000972245.3, a genome-scale metabolic model of Priestia filamentosa: 7 reactions and 12 genes.
The model file names no subsystems; reactions are grouped by the subsystem or pathway that their identifiers have in BiGG, VMH, KEGG or MetaCyc, so a group may be only a fragment of its pathway.

reaction | equation | compartment | EC | gene rule | PMID
ATP:D-fructose-1-phosphate 6-phosphotransferase | ATP + D-fructose-1-phosphate ⇌ ADP + H+ + D-fructose-1,6-bisphosphate | cytosol | 2.7.1.56 | BEH_RS16205 | -
D-Fructose 1-phosphate D-glyceraldehyde-3-phosphate-lyase | D-fructose-1-phosphate ⇌ Glycerone-phosphate + D-Glyceraldehyde | cytosol | 4.1.2.13 | BEH_RS11120 and BEH_RS06930 and BEH_RS23500 and BEH_RS09585 | -
L-Rhamnulose-1-phosphate lactaldehyde-lyase | L-Rhamnulose 1-phosphate ⇌ Glycerone-phosphate + L-Lactaldehyde | cytosol | 4.1.2.19 | BEH_RS08990 | -
D-Glucitol:NAD+ 2-oxidoreductase | NAD + Sorbitol ⇌ NADH + H+ + D-Fructose | cytosol | 1.1.1.124, 1.1.1.138, 1.1.1.14 | BEH_RS00915 and BEH_RS02460 and BEH_RS14510 | -
L-Rhamnose ketol-isomerase | L-Rhamnose ⇌ L-Rhamnulose | cytosol | 5.3.1.14 | BEH_RS08950 | -
ATP:L-rhamnulose 1-phosphotransferase | ATP + L-Rhamnulose ⇌ ADP + H+ + L-Rhamnulose 1-phosphate | cytosol | 2.7.1.5 | BEH_RS08945 | -
D-Mannose 6-phosphate 1,6-phosphomutase | D-mannose-6-phosphate ⇌ D-Mannose1-phosphate | cytosol | 5.4.2.8 | BEH_RS03225 | -

Genes: BEH_RS16205, BEH_RS08945, BEH_RS11120, BEH_RS06930, BEH_RS23500, BEH_RS09585, BEH_RS00915, BEH_RS02460, BEH_RS14510, BEH_RS08950, BEH_RS08990, BEH_RS03225

Subsystem: Fructose and mannose metabolism